One subsystem of SRR9206338.asm1 (Gibbons-Lab/2021_microbiome_course_data), a genome-scale metabolic model of an organism or community that the file does not name: 8 reactions and 5 genes.
The model file names no subsystems; reactions are grouped by the subsystem or pathway that their identifiers have in BiGG, VMH, KEGG or MetaCyc, so a group may be only a fragment of its pathway.

reaction | equation | compartment | EC | gene rule | PMID
Murein polymerizing transglycosylase | 2 Undecaprenyl-diphospho-N-acetylmuramoyl-(N-acetylglucosamine)-L-ala-D-glu-meso-2,6-diaminopimeloyl-D-ala-D-ala [cytosol] -> 2 H+ [cytosol] + Two linked disacharide pentapeptide murein units (uncrosslinked, middle of chain) [periplasm] + 2 Undecaprenyl diphosphate [cytosol] | several | - | k141_31_22 or k141_3_8 or k141_48_17 or (k141_31_22 and k141_3_8) or (k141_3_8 and k141_48_17) | -
Murein crosslinking transpeptidase 1A:(A2pm->D-ala) (periplasm) | Two linked disacharide pentapeptide murein units (uncrosslinked, middle of chain) -> D-Alanine + Two disacharide linked murein units, pentapeptide crosslinked tetrapeptide (A2pm->D-ala) (middle of chain) | periplasm | - | k141_3_7 or k141_45_133 or k141_48_17 or (k141_45_133 and k141_48_17) | -
Murein L,D-carboxypeptidase (murein5px4p) (periplasm) | H2O + Two disacharide linked murein units, pentapeptide crosslinked tetrapeptide (A2pm->D-ala) (middle of chain) -> D-Alanyl-D-alanine + Two disacharide linked murein units, tripeptide crosslinked tetrapeptide (A2pm->D-ala) (middle of chain) | periplasm | 3.4.17.13 | - | -
Murein crosslinking transpeptidase 1B:(A2pm->A2pm) (periplasm) | Two linked disacharide pentapeptide murein units (uncrosslinked, middle of chain) -> D-Alanyl-D-alanine + Two disacharide linked murein units, pentapeptide corsslinked tripeptide (A2pm->A2pm) (middle of chain) | periplasm | - | k141_3_7 or k141_45_133 or k141_48_17 | -
Murein L,D-carboxypeptidase (murein5px3p) (periplasm) | H2O + Two disacharide linked murein units, pentapeptide corsslinked tripeptide (A2pm->A2pm) (middle of chain) -> D-Alanyl-D-alanine + Two disacharide linked murein units, tripeptide crosslinked tripeptide (A2pm->A2pm) (middle of chain) | periplasm | 3.4.17.13 | - | -
Murein polymerizing transglycosylase 2 (three linked units) | Two linked disacharide pentapeptide murein units (uncrosslinked, middle of chain) [periplasm] + Undecaprenyl-diphospho-N-acetylmuramoyl-(N-acetylglucosamine)-L-ala-D-glu-meso-2,6-diaminopimeloyl-D-ala-D-ala [cytosol] -> H+ [cytosol] + Three linked disacharide pentapeptide murein units (uncrosslinked, middle of chain) [periplasm] + Undecaprenyl diphosphate [cytosol] | several | - | k141_31_22 or k141_3_8 or k141_48_17 or (k141_31_22 and k141_3_8) or (k141_3_8 and k141_48_17) | -
Murein crosslinking transpeptidase 1A:(A2pm->D-ala) (periplasm) | Three linked disacharide pentapeptide murein units (uncrosslinked, middle of chain) -> 2 D-Alanine + Three disacharide linked murein units (pentapeptide crosslinked tetrapeptide (A2pm->D-ala) tetrapeptide corsslinked tetrapeptide (A2pm->D-ala)) (middle of chain) | periplasm | - | k141_3_7 or k141_45_133 or k141_48_17 or (k141_45_133 and k141_48_17) | -
Murein D,D-carboxypeptidase (murein5px4px4p) (periplasm) | H2O + Three disacharide linked murein units (pentapeptide crosslinked tetrapeptide (A2pm->D-ala) tetrapeptide corsslinked tetrapeptide (A2pm->D-ala)) (middle of chain) -> D-Alanine + Three disacharide linked murein units (tetrapeptide crosslinked tetrapeptide (A2pm->D-ala) & tetrapeptide corsslinked tetrapeptide (A2pm->D-ala)) (middle of chain) | periplasm | 3.4.16.4 | - | -

Genes: k141_3_7, k141_45_133, k141_48_17, k141_31_22, k141_3_8

Subsystem: Murein Biosynthesis